One subsystem of bin_151 (msysbio/microbetag), a genome-scale metabolic model of an organism or community that the file does not name: 14 reactions and 9 genes.
The model file names no subsystems; reactions are grouped by the subsystem or pathway that their identifiers have in BiGG, VMH, KEGG or MetaCyc, so a group may be only a fragment of its pathway.

- Acetyl-CoA + H2O + 2,3,4,5-Tetrahydrodipicolinate <=> N Acetyl L 2 amino 6 oxopimelate + CoA in the cytosol. Tetrahydrodipicolinate acetyltransferase (EC 2.3.1.-, 2.3.1.89), encoded by c_000000259705_1240_1980__.
- N Acetyl L 2 amino 6 oxopimelate + L-Glutamate => N6 Acetyl LL 2 6 diaminopimelate + 2-Oxoglutarate in the cytosol. Acetyl L L diaminopimelate aminotransferase, no gene assigned.
- N6 Acetyl LL 2 6 diaminopimelate + H2O <=> LL-2,6-Diaminoheptanedioate + Acetate in the cytosol. N6 acetyl LL 2 6 diaminoheptanedioate amidohydrolase, encoded by c_000000259705_3210_3809__.
- L-Glutamate + 3-(Imidazol-4-yl)-2-oxopropyl phosphate <=> 2-Oxoglutarate + L-Histidinol phosphate in the cytosol. Histidinol phosphate transaminase (EC 2.6.1.9), encoded by c_000000188955_4215_4821__.
- D-Alanyl-D-alanine + H2O => 2 D-Alanine in the extracellular space. D alanyl aminopeptidase (EC 3.4.13.22), encoded by c_000000087294_3040_3861__.
- (R)-2,3-Dihydroxy-3-methylpentanoate => R 2 Oxo 3 methylpentanoate + H2O in the cytosol. Dihydroxy acid dehydratase  2 3 dihydroxy 3 methylpentanoate, no gene assigned.
- H2O + L-Isoleucine + NAD+ <=> R 2 Oxo 3 methylpentanoate + H+ + NADH + Ammonium in the cytosol. Isoleucine dehydrogenase (EC 1.4.1.20, 1.4.1.9), encoded by c_000000036731_2842_3909__.
- L-Glutamine + 5-[(5-phospho-1-deoxyribulos-1-ylamino)methylideneamino]-1-(5-phosphoribosyl)imidazole-4-carboxamide => 5-Amino-1-(5-Phospho-D-ribosyl)imidazole-4-carboxamide + D-erythro-1-(Imidazol-4-yl)glycerol 3-phosphate + L-Glutamate + H+ in the cytosol. Imidazole glycerol 3 phosphate synthase (EC 2.4.2.-, 4.1.3.-), encoded by c_000000096843_6211_6987__.
- D-erythro-1-(Imidazol-4-yl)glycerol 3-phosphate => H2O + 3-(Imidazol-4-yl)-2-oxopropyl phosphate in the cytosol. Imidazoleglycerol phosphate dehydratase (EC 4.2.1.19), encoded by c_000000188955_3619_4218__.
- L Methionine S oxide + Reduced thioredoxin => H2O + L-Methionine + Oxidized thioredoxin in the cytosol. L methionine S oxide reductase  trdrd (EC 1.8.4.13, 1.8.4.14), no gene assigned.
- Hydrogen peroxide + L-Methionine => H2O + L methionine R oxide in the cytosol. L methionine R oxide  H2O2, encoded by c_000000555171_1317_2153__.
- L methionine R oxide + Reduced thioredoxin => H2O + L-Methionine + Oxidized thioredoxin in the cytosol. L methionine R oxide reductase  trdrd, encoded by c_000000555171_1317_2153__.
- H2O + 1-(5-Phosphoribosyl)-AMP => 1-(5-Phosphoribosyl)-5-[(5-phosphoribosylamino)methylideneamino]imidazole-4-carboxamide in the cytosol. Phosphoribosyl AMP cyclohydrolase (EC 3.5.4.19), encoded by c_000000096843_5511_6179__.
- L-Cysteate + H+ => CO2 + Taurine in the cytosol. Sulfinoalanine decarboxylase (EC 4.1.1.15, 4.1.1.29), no gene assigned.

Genes: c_000000259705_3210_3809__, c_000000259705_1240_1980__, c_000000087294_3040_3861__, c_000000188955_4215_4821__, c_000000096843_6211_6987__, c_000000188955_3619_4218__, c_000000036731_2842_3909__, c_000000555171_1317_2153__, c_000000096843_5511_6179__

Subsystem: Amino acids and related molecules